Edwardsiella_ictaluri_Metacyc (JunGeng/Microbiota-D3): palmitate biosynthesis I (animals and fungi)
Organism: Edwardsiella ictaluri
8 reactions and 3 genes.

1. (R)3-hydroxydecenoyl-[acp]-[acyl-carrier protein]hydro-lyase (trans-Delta2-decenoyl-[acyl-carrier-protein]-forming);(R)-3-hydroxydecanoyl-[acp] dehydratase;(3R)-3-hydroxydecanoyl-[acyl-carrier protein] dehydratase;3-hydroxydecanoyl-[acp] dehydrase;(3R)-3-hydroxydecanoyl-[acp] dehydratase;3-hydroxydecanoyl-[acyl-carrier-protein] dehydratase, EC 2.3.1.86, 2.3.1.85, 4.2.1.59
   (R)-3-Hydroxydecanoyl-[acyl-carrier protein] -> O-(S-2E-decenoylpantetheine-4'-phosphoryl)-L-serine residue + H2O  (system)
   Genes: fabA or fabZ

2. (3R)-3-hydroxymyristoyl-[acyl-carrier protein] dehydratase;(R)-3-hydroxymyristoyl-[acp] dehydratase;(R)3-hydroxymyristoyl-[acp]-[acyl-carrier protein]hydro-lyase (trans-tetradeca-2-enoyl-[acyl-carrier-protein]-forming), EC 2.3.1.86, 2.3.1.85, 4.2.1.59
   HMA -> (2E)-Tetradecenoyl-[acp] + H2O  (system)
   Genes: fabZ

3. acetoacetyl-[acp] reductase;acetoacyl-[acp] reductase;acetoacetyl-[acyl-carrier-protein]:NADPH+ oxidoreductase;acetoacetyl-[acyl-carrier protein] reductase;3-oxoacyl-[acyl-carrier-protein] reductase, EC 2.3.1.86, 2.3.1.85, 1.1.1.100
   Acetoacetyl-ACP + NADPH + H+ -> Beta-3-hydroxybutyryl-ACPs + NADP+  (system)
   Genes: fabG

4. 3-hydroxyacyl-ACP dehydratase, mitochondrial;(3R)-3-hydroxybutanoyl-[acyl-carrier-protein] dehydrase;(R)-3-hydroxybutanoyl-[acyl-carrier protein] hydro-lyase;(R)-3-hydroxybutanoyl-[acp] dehydratase;(3R)-3-hydroxybutanoyl-[acyl-carrier protein] dehydratase, EC 2.3.1.86, 2.3.1.85, 4.2.1.59
   Beta-3-hydroxybutyryl-ACPs -> Crotonyl-ACPs + H2O  (system)
   Genes: fabZ

5. (R)3-hydroxyoctanoyl-[acp]-[acyl-carrier protein]hydro-lyase (trans-oct-2-enoyl-[acyl-carrier-protein]-forming);(3R)-3-hydroxyoctanoyl-[acyl-carrier protein] dehydratase;(R)-3-hydroxyoctanoyl-[acp]dehydratase;3-hydroxyoctanoyl-[acp] dehydratase;3-hydroxyoctanoyl-[acyl-carrier-protein] dehydratase, EC 2.3.1.86, 2.3.1.85, 4.2.1.59
   3-Hydroxy-octanoyl-ACPs -> (2E)-Octenoyl-[acp] + H2O  (system)
   Genes: fabZ

6. (R)-3-hydroxyhexanoyl-[acp] dehydratase;(3R)-3-hydroxyhexanoyl-[acyl-carrier protein] dehydratase;(R)3-hydroxyhexanoyl-[acp]-[acyl-carrier protein]hydro-lyase (trans-hex-2-enoyl-[acyl-carrier-protein]-forming), EC 2.3.1.86, 2.3.1.85, 4.2.1.59
   D-3-Hydroxyhexanoyl-[acp] -> (2E)-Hexenoyl-[acp] + H2O  (system)
   Genes: fabZ

7. (3R)-3-hydroxydodecanoyl dehydratase;(R)-3-hydroxydodecanoyl-[acp] dehydratase;(3R)-3-hydroxydodecanoyl-[acyl-carrier protein] dehydratase;(R)3-hydroxydodecanoyl-[acp]-[acyl-carrier protein]hydro-lyase (trans-dodeca-2-enoyl-[acyl-carrier-protein]-forming), EC 2.3.1.86, 2.3.1.85, 4.2.1.59
   D-3-Hydroxydodecanoyl-[acp] -> (2E)-Dodecenoyl-[acp] + H2O  (system)
   Genes: fabZ

8. (R)-3-hydroxypalmitoyl-ACP dehydratase;3-hydroxypalmitoyl-[acp] dehydratase;(3R)-3-hydroxypalmitoyl-[acyl-carrier protein] dehydratase, EC 2.3.1.86, 2.3.1.85, 4.2.1.59
   O-(S-3R-hydroxyhexadecanoylpantetheine-4'-phosphoryl)-L-serine residue -> (2E)-Hexadecenoyl-[acp] + H2O  (system)
   Genes: fabZ
   Evidence: PMID 4881058

Genes: fabA, fabZ, fabG